Reactions with no subsystem in an organism or community that the file does not name (part 1 of 2)
Subsystem of GCF_964063755.1_Latilactobacillus_sakei_CIRM-BIA1912_protein_gapfilled_noO2_appliedMedium (Shinzen31/models_gapfilled), a genome-scale metabolic model of an organism or community that the file does not name. It holds 218 reactions and 166 genes.

- Ala-Gln + H2O ⇌ L-Alanine + L-Glutamine in the cytosol. aminopeptidase (EC 3.4.13.18), encoded by WP_099947733.1.
- ala-L-Thr-L + H2O ⇌ L-Threonine + L-Alanine in the cytosol. methionyl aminopeptidase, encoded by WP_099947733.1.
- ala-L-glu-L + H2O ⇌ L-Glutamate + L-Alanine in the cytosol. methionyl aminopeptidase, encoded by WP_099947733.1.
- ATP + L-Glutamate + 10-Formyltetrahydrofolate → 10-Formyl-THF-L-glutamate + ADP + Phosphate + H+ in the cytosol. 10-Formyltetrahydrofolate:L-glutamate ligase (ADP-forming) (EC 6.3.2.12, 6.3.2.17), encoded by (WP_056946709.1 or WP_082268166.1) and (WP_056946709.1 or WP_082268166.1).
- 0.611733 L-Lysine + 0.102988 L-Tryptophan + 0.581533 L-Valine + 0.511068 L-Isoleucine + 0.493258 L-Glutamate + 0.773571 Glycine + 0.505647 L-Alanine + 0.280313 L-Aspartate + 0.365491 L-Arginine + 0.493258 L-Glutamine + 0.409629 L-Serine + 0.214494 L-Methionine + 0.332968 L-Phenylalanine + 0.209848 L-Tyrosine + 0.107634 L-Cysteine + 0.656645 L-Leucine + 0.154869 L-Histidine + 0.304318 L-Proline + 0.280313 L-Asparagine + 0.353101 L-Threonine ⇌ Protein + 7.74268 H2O in the cytosol. Protein synthesis (B. subtilis), encoded by WP_004270859.1 or WP_056947518.1 or (WP_025015814.1 and WP_089535182.1 and WP_099947752.1 and WP_056948523.1 and WP_004265822.1 and WP_056947506.1 and WP_016265659.1 and WP_011375446.1 and WP_011374381.1 and WP_004270183.1 and WP_011375438.1 and WP_011374962.1 and WP_004270806.1 and (WP_076632258.1 or WP_025016208.1) and WP_011375090.1 and WP_099947709.1 and WP_099947766.1 and WP_011375412.1 and WP_056948509.1 and WP_011375443.1 and WP_004270395.1 and WP_004265303.1 and WP_004270198.1 and WP_011375450.1 and WP_035145703.1 and WP_011375413.1 and WP_011375449.1 and WP_011374552.1 and WP_011374476.1 and WP_076631897.1 and WP_004270201.1 and WP_011375241.1 and WP_004265830.1 and WP_011373728.1 and WP_096585441.1 and WP_011375447.1 and WP_011375243.1 and WP_004270214.1 and WP_056948364.1 and WP_011375436.1 and WP_056948356.1 and WP_011375448.1 and WP_011375128.1 and (WP_011375366.1 or WP_011375028.1) and WP_016264658.1 and WP_011375444.1 and WP_099947313.1 and WP_011374767.1 and WP_011375442.1 and WP_011374423.1 and WP_004270847.1 and WP_011375439.1 and WP_011374582.1 and WP_011374616.1 and WP_011375440.1 and WP_011373725.1 and WP_011375433.1 and WP_004270185.1 and (WP_096585258.1 or WP_099947706.1) and WP_011374766.1 and WP_056948152.1 and WP_011375429.1 and WP_011374547.1 and WP_056947348.1 and WP_004270647.1 and WP_004265581.1 and WP_004270179.1 and WP_011375071.1 and WP_011375431.1 and WP_011375445.1 and WP_099947774.1 and WP_004270191.1 and WP_011374379.1 and WP_011375441.1) or WP_056947576.1.
- 6.799 Protein + 0.781 Amino acid + 0.061 Nucleic_acids ⇌ Nitrogenous compounds in the cytosol. Nitrogenous compound synthesis c, no gene assigned.
- NADPH + O2 + Nitrogenous compounds ⇌ NADP + NH3 + Carboxylic acid in the cytosol. Nitrogenous compounds,NADPH:oxygen oxidoreductase (3-hydroxylating, (EC 1.14.13.35), no gene assigned.
- RCHO + H2O + NAD ⇌ Carboxylic acid + NADH + 2 ADP in the cytosol. Aldehyde:NAD+ oxidoreductase (EC 1.2.1.3), no gene assigned.
- H2O + Triglyceride ⇌ Carboxylic acid + H+ + 1,2-Diacyl-sn-glycerol in the cytosol. triacylglycerol acylhydrolase (EC 3.1.1.3, 3.1.1.34, 3.1.1.79), no gene assigned.
- 1,2-Diacyl-sn-glycerol + UDP-glucose ⇌ m12dg_BS + UDP + H+ in the cytosol. UDP-glucosyltransferase (monoglucosyl), no gene assigned.
- UDP-glucose + m12dg_BS ⇌ UDP + H+ + d12dg_BS in the cytosol. UDP-glucosyltransferase (diglucosyl), no gene assigned.
- d12dg_BS + UDP-glucose ⇌ t12dg_BS + UDP + H+ in the cytosol. UDP-glucosyltransferase (triglucosyl), no gene assigned.
- 3 UDP-glucose + 0.01 1,2-Diacyl-sn-glycerol ⇌ 3 UDP + 3 H+ + 0.01 t12dg_BS in the cytosol. UGT2_BS, no gene assigned.
- Phosphatidylethanolamine ⇌ 1,2-Diacyl-sn-glycerol in the cytosol. rxn06999 (EC 2.7.-.-), no gene assigned.
- 0.00719123 Zn2+ + 0.00719123 Spermidine + 0.00719123 Putrescine + 0.00719123 Calomide + 0.00309376 glycerol teichoic acid (n=45), linked, unsubstituted + 0.026 DNA + 0.5284 Protein + 0.0655 mRNA + 0.00719123 CoA + 0.00719123 ACP + 0.00719123 NAD + 0.00719123 NADP + 0.00719123 K+ + 0.00719123 Mg + 0.00719123 fe3 + 0.00719123 Ca2+ + 0.00719123 Cl- + 0.00719123 Co2+ + 0.00719123 Cu2+ + 0.00719123 FAD + 0.00719123 Fe2+ + 0.00719123 Mn2+ + 0.00719123 Sulfate + 0.00719123 Pyridoxal phosphate + 0.00719123 Riboflavin + 0.00719123 S-Adenosyl-L-methionine + 0.00719123 10-Formyltetrahydrofolate + 0.00719123 Tetrahydrofolate + 0.00719123 5-Methyltetrahydrofolate + 0.00719123 GSH + 0.00719123 Heme + 0.00719123 Siroheme + 0.00719123 TPP + 0.00719123 Ubiquinone-8 + 0.00719123 2-Demethylmenaquinone 8 + 0.00719123 Menaquinone 8 + 0.00719123 BIOT + 0.00719123 UDP-N-acetylglucosamine + 0.00719123 FMN + 0.0250821 Stearoylcardiolipin (B. subtilis) + 0.0250821 Phosphatidylglycerol dioctadecanoyl + 0.0250821 phosphatidylethanolamine dioctadecanoyl + 0.00309376 Stearoyllipoteichoic acid (n=24), linked, unsubstituted + 0.00309376 Stearoyllipoteichoic acid (n=24), linked, glucose substituted + 0.00309376 Stearoyllipoteichoic acid (n=24), linked, N-acetyl-D-glucosamine + 0.00309376 Stearoyllipoteichoic acid (n=24), linked, D-alanine substituted + 0.00309376 glycerol teichoic acid (n=45), linked, D-ala substituted + 0.00309376 glycerol teichoic acid (n=45), linked, glucose substituted + 0.00309376 tcam + 0.00309376 Bactoprenyl diphosphate + 0.00309376 Peptidoglycan polymer (n subunits) + 41.257 ATP + 41.257 H+ → 0.00719123 apo-ACP + 41.2498 Phosphate + 0.00719123 Dimethylbenzimidazole + 0.00719123 Cobinamide + 0.012375 Peptidoglycan polymer (n-1 subunits) + 41.257 H2O + 41.257 ADP + Biomass in the cytosol. bio1, no gene assigned.
- Dimethylbenzimidazole → Riboflavin in the cytosol. Nicotinate-nucleotide:dimethylbenzimidazole, no gene assigned.
- Peptidoglycan polymer (n-1 subunits) + Prenol-45n teichoic acid-alanine substituted ⇌ glycerol teichoic acid (n=45), linked, D-ala substituted + H+ + Undecaprenylphosphate in the cytosol. Teichoic acid (D-alanine substituted) export (EC 3.6.3.40), no gene assigned.
- Prenol-45n teichoic acid-glucose substituted + Peptidoglycan polymer (n-1 subunits) ⇌ glycerol teichoic acid (n=45), linked, glucose substituted + H+ + Undecaprenylphosphate in the cytosol. Teichoic acid (glucose substituted) export (EC 3.6.3.40), no gene assigned.
- Prenol-45n teichoic acid + Peptidoglycan polymer (n-1 subunits) ⇌ H+ + Undecaprenylphosphate + glycerol teichoic acid (n=45), linked, unsubstituted in the cytosol. Teichoic acid (unsubstituted) export (EC 3.6.3.40), no gene assigned.
- Undecaprenyl-diphospho-N-acetylmuramoyl--N-acetylglucosamine-L-ala-D-glu-meso-2-6-diaminopimeloyl-D-ala-D-ala + Peptidoglycan polymer (n-1 subunits) ⇌ Peptidoglycan polymer (n subunits) + Bactoprenyl diphosphate in the cytosol. Peptidoglycan subunit synthesis, encoded by WP_056948279.1 or WP_035146921.1 or WP_056947942.1.
- gly-glu-L + H2O ⇌ L-Glutamate + Glycine in the cytosol. methionyl aminopeptidase, encoded by WP_099947733.1.
- 10 2-Oxoglutarate + 10 L-Glutamine + 20 H+ + 7 Reducedferredoxin ⇌ 20 L-Glutamate + 7 Oxidizedferredoxin in the cytosol. L glutamate ferredoxin oxidoreductase transaminating, no gene assigned.
- Oxidizedferredoxin + Palmitoyl-ACP + 4 NADPH + O2 ⇌ Reducedferredoxin + 2 H2O + 4 NADP + 2 H+ + Hexadecenoyl-ACP in the cytosol. acyl-[acyl-carrier-protein] delta9-desaturase ((9Z)-n-C16:1), no gene assigned.
- 7 H+ + Selenite + 6 Reducedferredoxin ⇌ 3 H2O + Selenide + 6 Oxidizedferredoxin in the cytosol. Hydrogen-sulfide:ferredoxin oxidoreductase (EC 1.8.7.1), no gene assigned.
- Selenide + 3 H2O + 4 NADP ⇌ Selenite + 4 NADPH + 3 H+ in the cytosol. Hydrogen selenide:NADP+ oxidoreductase (EC 1.8.1.2), no gene assigned.
- 3 H2O + 3 NADPH + Selenide ⇌ 3 NADP + 10 H+ + Selenite in the cytosol. Hydrogen selenide:NADP+ oxidoreductase (EC 1.8.1.2), no gene assigned.
- Acetoacetyl-ACP + 13 NADPH + 12 H+ + 6 Malonyl-acyl-carrierprotein- ⇌ 7 H2O + 13 NADP + 6 CO2 + 6 ACP + Hexadecenoyl-ACP in the cytosol. Fatty acid biosynthesis (n-C16:1), no gene assigned.
- ACP + tetradecenoate + ATP → PPi + AMP + Tetradecenoyl-ACP + 2 H+ in the cytosol. acyl-[acyl-carrier-protein] synthetase  (n-C14:1) (EC 6.2.1.20), encoded by WP_011374520.1 or WP_011374409.1.
- 2 H+ + Glycerol-3-phosphate + Tetradecenoyl-ACP → 1-tetradec-7-enoyl-sn-glycerol 3-phosphate + ACP in the cytosol. glycerol-3-phosphate acyltransferase (C14:1) (EC 2.3.1.15), encoded by WP_011374520.1 or WP_011374409.1.
- hexadecenoate + ATP + ACP → Hexadecenoyl-ACP + PPi + AMP + 2 H+ in the cytosol. acyl-[acyl-carrier-protein] synthetase  (n-C16:1) (EC 6.2.1.20), encoded by WP_011374520.1 or WP_011374409.1.
- 0.5 Glycerol-3-phosphate + 0.13 Hexadecenoyl-ACP + 0.03 Octadecanoyl-ACP + 0.33 Palmitoyl-ACP + 0.51 trans-octadec-2-enoyl-[acyl-carrier protein] ⇌ 0.01 1,2-diacyl-sn-glycerol 3-phosphate + ACP in the cytosol. 1,2-diacyl-sn-glycerol 3-phosphate synthesis, no gene assigned.
- H2O ⇌ 1,2-diacyl-sn-glycerol 3-phosphate in the cytosol. glycoprotein-phosphatidylinositol phosphatidohydrolase (EC 3.1.4.50), no gene assigned.
- Acetyl-ACP + 6 NADPH + 6 H+ + 3 Malonyl-acyl-carrierprotein- ⇌ 3 H2O + 6 NADP + 3 CO2 + Octanoyl-ACP + 3 ACP in the cytosol. fatty acyl-ACP synthase (n-C8:0ACP), mitochondrial, lumped reaction, no gene assigned.
- H+ + Glycerol-3-phosphate + Octadecanoyl-ACP ⇌ 1-octadecanoyl-sn-glycerol 3-phosphate + ACP in the cytosol. glycerol-3-phosphate acyltransferase (C18:0) (EC 2.3.1.15), no gene assigned.
- 15 Butyryl-ACP + 18 H+ + 4 Malonyl-acyl-carrierprotein- ⇌ 4 CO2 + 4 3-Oxohexanoyl-[acp] + 15 ACP in the cytosol. butyryl [acyl carrier protein] malonyl [acyl carrier protein] C acyltransferase decarboxylating, no gene assigned.
- NADPH + H+ + Malonyl-acyl-carrierprotein- + Palmitoyl-ACP ⇌ R-3-Hydroxyoctadecanoyl-acyl-carrierprotein- + NADP + CO2 + ACP in the cytosol. KAS_HP2, no gene assigned.
- ATP + ocdca + ACP ⇌ PPi + AMP in the cytosol. rxn45209_c0, no gene assigned.
- 2 H+ + Octadecanoyl-ACP + 1-octadecanoyl-sn-glycerol 3-phosphate ⇌ ACP + 1,2-dioctadecanoyl-sn-glycerol 3-phosphate in the cytosol. 1-octadecanoyl-sn-glycerol 3-phosphate O-acyltransferase (n-C18:0) (EC 2.3.1.51), no gene assigned.
- ATP + ddca + ACP → PPi + AMP + H+ + Dodecanoyl-ACP in the cytosol. laurate-[acyl-carrier-protein] ligase (EC 6.2.1.20), encoded by WP_011374520.1 or WP_011374409.1.
- Glycerol-3-phosphate + Dodecanoyl-ACP → 1-dodecanoyl-sn-glycerol 3-phosphate + ACP in the cytosol. glycerol-3-phosphate acyltransferase (C12:0) (EC 2.3.1.15), encoded by WP_011374520.1 or WP_011374409.1.
- Octodecanoyl-ACP + CoA + H+ ⇌ strcoa + ACP in the cytosol. stearyl-ACP:[acyl-carrier-protein] transferase (EC 2.3.1.3), encoded by WP_016264623.1.
- 1,2-dioctadecanoyl-sn-glycerol 3-phosphate + CTP → CDP-1,2-dioctadecanoylglycerol + PPi + H+ in the cytosol. CDP-diacylglycerol synthetase (n-C18:0) (EC 2.7.7.41), encoded by WP_011374956.1.
- Glycerol-3-phosphate + CDP-1,2-dioctadecanoylglycerol ⇌ CMP + Phosphatidylglycerophosphate dioctadecanoyl in the cytosol. Phosphatidylglycerol synthase (n-C18:0) (EC 2.7.8.5), encoded by WP_056948847.1.
- Phosphatidylglycerophosphate dioctadecanoyl + H2O ⇌ Phosphatidylglycerol dioctadecanoyl + Phosphate + H+ in the cytosol. phosphatidylglycerol phosphate phosphatase (n-C18:0) (EC 3.1.3.27), no gene assigned.
- 2 Phosphatidylglycerol dioctadecanoyl ⇌ Stearoylcardiolipin (B. subtilis) + Glycerol in the cytosol. stearoyl-cardiolipin synthase, no gene assigned.
- 33 Fatty acid + 16 Glycerol ⇌ 19 Triglyceride + 33 H+ in the cytosol. Glycerol acylhydrolase, no gene assigned.
- ATP + 1,2-Diacyl-sn-glycerol dioctadecanoyl ⇌ ADP + 1,2-dioctadecanoyl-sn-glycerol 3-phosphate in the cytosol. diacylglycerol kinase (n-C18:0) (EC 2.7.1.107), no gene assigned.
- R-3-Hydroxyoctadecanoyl-acyl-carrierprotein- ⇌ H2O + trans-octadec-2-enoyl-[acyl-carrier protein] in the cytosol. 3-hydroxyacyl-[acyl-carrier-protein] dehydratase (n-C18:0) (EC 4.2.1.61), encoded by WP_011374525.1 or WP_011374518.1.
- trans-octadec-2-enoyl-[acyl-carrier protein] + NADH + H+ ⇌ Octadecanoyl-ACP + NAD in the cytosol. enoyl-[acyl-carrier-protein] reductase (NADH) (n-C18:0) (EC 1.3.1.9), encoded by WP_016265006.1.
- gly-asn-L + H2O ⇌ Glycine + L-Asparagine in the cytosol. methionyl aminopeptidase, encoded by WP_099947733.1.
- Gly-Tyr + H2O ⇌ L-Tyrosine + Glycine in the cytosol. Gly-Try aminopeptidase (EC 3.4.11.2), encoded by WP_099947733.1.
- Gly-Met + H2O ⇌ Glycine + L-Methionine in the cytosol. aminopeptidase (EC 3.4.13.18), encoded by WP_099947733.1.
- Gly-Cys + H2O ⇌ Glycine + L-Cysteine in the cytosol. Gly-Cys aminopeptidase (EC 3.4.11.2), encoded by WP_099947733.1.
- L-alanylglycine + H2O ⇌ Glycine + L-Alanine in the cytosol. aminopeptidase (EC 3.4.13.18), encoded by WP_099947733.1.
- Gly-Leu + H2O ⇌ L-Leucine + Glycine in the cytosol. Gly-Leu aminopeptidase (EC 3.4.11.2), encoded by WP_099947733.1.
- 3 S-Adenosyl-L-methionine + Glycine ⇌ BET + 3 S-Adenosyl-homocysteine + 3 H+ in the cytosol. glycine/sarcosine/dimethylglycine N-methyltransferase (EC 2.1.1.162), no gene assigned.
- 2dmmq7 + S-Adenosyl-L-methionine + H+ ⇌ S-Adenosyl-homocysteine + Menaquinone 8 in the cytosol. S-adenosyl-L-methione:demethylmenaquinone methyltransferase (EC 2.1.1.163), no gene assigned.
- S-Adenosyl-homocysteine + H+ → S-Adenosyl-L-methionine + GSH in the cytosol. rxn44141_c0, no gene assigned.
- NADH + H+ + Menaquinone 8 → Menaquinol 8 + NAD in the cytosol. NADH dehydrogenase (menaquinone-8 & 0 protons) (EC 1.6.5.3), encoded by WP_056947743.1.
- Glycerol-3-phosphate + Menaquinone 8 → Glycerone-phosphate + Menaquinol 8 in the cytosol. glycerol-3-phosphate dehydrogenase (menaquinone-8) (EC 1.1.99.5), encoded by WP_099947306.1.
- L-Lactate + Menaquinone 8 → Pyruvate + Menaquinol 8 in the cytosol. L-Lactate dehydrogenase (menaquinone) (EC 1.1.2.3), encoded by WP_056948890.1 or WP_011375299.1.
- Pyruvate + UTP → UDP + Phosphoenolpyruvate + H+ in the cytosol. UTP:pyruvate 2-O-phosphotransferase (EC 2.7.1.40), encoded by WP_011374734.1.
- Pyruvate + CTP → Phosphoenolpyruvate + H+ + CDP in the cytosol. CTP:pyruvate 2-O-phosphotransferase (EC 2.7.1.40), encoded by WP_011374734.1.
- gly-asp-L + H2O ⇌ Glycine + L-Aspartate in the cytosol. aminopeptidase (EC 3.4.13.18), encoded by WP_099947733.1.
- Gly-Phe + H2O ⇌ Glycine + L-Phenylalanine in the cytosol. Gly-Phe aminopeptidase (EC 3.4.11.2), encoded by WP_099947733.1.
- Gly-Gln + H2O ⇌ Glycine + L-Glutamine in the cytosol. aminopeptidase (EC 3.4.13.18), encoded by WP_099947733.1.
- ala-L-asp-L + H2O ⇌ L-Alanine + L-Aspartate in the cytosol. aminopeptidase (EC 3.4.13.18), encoded by WP_099947733.1.
- Ala-His + H2O ⇌ L-Histidine + L-Alanine in the cytosol. aminopeptidase (EC 3.4.13.18), encoded by WP_099947733.1.
- met-L-ala-L + H2O + H+ ⇌ L-Alanine + L-Methionine in the cytosol. methionyl aminopeptidase, encoded by WP_099947733.1.
- L-Methionine + trdox + H2O ⇌ trdrd + L-Methionine (R)-S-oxide in the cytosol. L-methionine:thioredoxin-disulfide S-oxidoreductase [L-methionine (R)-S-oxide-forming] (EC 1.8.4.14), encoded by WP_011374534.1.
- Peptide-L-methionine + H2O + trdox ⇌ Peptide-L-methionine (R)-S-oxide + trdrd in the cytosol. peptide-methionine:thioredoxin-disulfide S-oxidoreductase (EC 1.8.4.12), encoded by WP_056948511.1.
- 2-Oxo acid + L-Asparagine ⇌ 2-Oxosuccinamate + Amino acid in the cytosol. L-Asparagine:2-oxo-acid aminotransferase (EC 2.6.1.14), no gene assigned.
- 2 NADPH + 2 O2 + 2 H+ + Amino acid ⇌ Aldoxime + 3 H2O + 2 NADP + CO2 in the cytosol. amino-acid,NADPH:oxygen oxidoreductase (N-hydroxylating,decarboxylating) (EC 1.14.13.-), no gene assigned.
- Aldoxime ⇌ R-CN + H2O in the cytosol. Acetaldehyde oxime hydro-lyase (EC 4.99.1.5), no gene assigned.
- two disacharide linked murein units, pentapeptide crosslinked tetrapeptide (A2pm->D-ala) (middle of chain) + H2O ⇌ D-Alanine + two disacharide linked murein units, tetrapeptide corsslinked tetrapeptide (A2pm->D-ala) (middle of chain) in the cytosol. murein D,D-carboxypeptidase (murein5px4p) (periplasm) (EC 3.4.16.4), encoded by WP_231953059.1.
- Anteisoheptadecanoyllipoteichoic acid (n=24), linked, unsubstituted + 24 ATP + 24 D-Alanine → Anteisoheptadecanoyllipoteichoic acid (n=24), linked, D-alanine substituted + 24 PPi + 24 AMP + 48 H+ in the cytosol. anteisoheptadecanoyl-lipoteichoic acid synthesis (n=24), unlinked, D-alanine substituted, encoded by WP_056947803.1.
- Prenol-45n teichoic acid + 45 ATP + 45 D-Alanine → Prenol-45n teichoic acid-alanine substituted + 45 PPi + 45 AMP + 90 H+ in the cytosol. D-alanine-poly(phosphoribitol) ligase (EC 6.1.1.13), encoded by WP_011374105.1 and WP_056947803.1 and WP_172952580.1.
- Anteisopentadecanoyllipoteichoic acid (n=24), linked, unsubstituted + 24 ATP + 24 D-Alanine → Anteisopentadecanoyllipoteichoic acid (n=24), linked, D-alanine substituted + 24 PPi + 24 AMP + 47 H+ in the cytosol. anteisopentadecanoyl-lipoteichoic acid synthesis (n=24), unlinked, D-alanine substituted, encoded by WP_056947803.1.
- UDP-N-acetylmuramoyl-L-alanyl-D-gamma-glutamyl-meso-2,6-diaminopimelate-D-alanine + H2O ⇌ UDP-N-acetylmuramoyl-L-alanyl-D-gamma-glutamyl-meso-2-6-diaminopimelate + D-Alanine in the cytosol. UDP-N-acetylmuramoyl-L-alanyl-D-gamma-glutamyl-meso-2,6-diaminopimelate-D-alanine L,D-carboxypeptidase, encoded by WP_099947645.1.
- 24 ATP + 24 D-Alanine + Stearoyllipoteichoic acid (n=24), linked, unsubstituted → Stearoyllipoteichoic acid (n=24), linked, D-alanine substituted + 24 PPi + 24 AMP + 48 H+ in the cytosol. stearoyl-lipoteichoic acid synthesis (n=24), unlinked, D-alanine substituted, encoded by WP_056947803.1.
- 24 ATP + 24 D-Alanine + Isotetradecanoyllipoteichoic acid (n=24), linked, unsubstituted → Isotetradecanoyllipoteichoic acid (n=24), linked, D-alanine substituted + 24 PPi + 24 AMP + 48 H+ in the cytosol. isotetradecanoyl-lipoteichoic acid synthesis (n=24), unlinked, D-alanine substituted, encoded by WP_056947803.1.
- 24 ATP + 24 D-Alanine + Palmitoyllipoteichoic acid (n=24), linked, unsubstituted → Palmitoyllipoteichoic acid (n=24), linked, D-alanine substituted + 24 PPi + 24 AMP + 48 H+ in the cytosol. palmitoyl-lipoteichoic acid synthesis (n=24), unlinked, D-alanine substituted, encoded by WP_056947803.1.
- 24 ATP + 24 D-Alanine + Isopentadecanoyllipoteichoic acid (n=24), linked, unsubstituted → Isopentadecanoyllipoteichoic acid (n=24), linked, D-alanine substituted + 24 PPi + 24 AMP + 48 H+ in the cytosol. isopentadecanoyl-lipoteichoic acid synthesis (n=24), unlinked, D-alanine substituted, encoded by WP_056947803.1.
- 24 ATP + 24 D-Alanine + Myristoyllipoteichoic acid (n=24), linked, unsubstituted → Myristoyllipoteichoic acid (n=24), linked, D-alanine substituted + 24 PPi + 24 AMP + 50 H+ in the cytosol. myristoyl-lipoteichoic acid synthesis (n=24), unlinked, D-alanine substituted, encoded by WP_056947803.1.
- two linked disacharide pentapeptide and tetrapeptide murein units (uncrosslinked, middle of chain) + H2O ⇌ D-Alanine + two linked disacharide tetrapeptide murein units (uncrosslinked, middle of chain) in the cytosol. murein D,D-carboxypeptidase (murein5p4p) (periplasm) (EC 3.4.16.4), encoded by WP_231953059.1.
- 24 ATP + 24 D-Alanine + Isohexadecanoyllipoteichoic acid (n=24), linked, unsubstituted → Isohexadecanoyllipoteichoic acid (n=24), linked, D-alanine substituted + 24 PPi + 24 AMP + 48 H+ in the cytosol. isohexadecanoyl-lipoteichoic acid synthesis (n=24), unlinked, D-alanine substituted, encoded by WP_056947803.1.
- Isoheptadecanoyllipoteichoic acid (n=24), linked, unsubstituted + 24 ATP + 24 D-Alanine → Isoheptadecanoyllipoteichoic acid (n=24), linked, D-alanine substituted + 24 PPi + 24 AMP + 48 H+ in the cytosol. isoheptadecanoyl-lipoteichoic acid synthesis (n=24), unlinked, D-alanine substituted, encoded by WP_056947803.1.
- H2O + two disacharide linked murein units, tetrapeptide corsslinked tetrapeptide (A2pm->D-ala) (middle of chain) ⇌ two linked disacharide tetrapeptide murein units (uncrosslinked, middle of chain) in the cytosol. murein D,D-endopeptidase (murein4px4p) (periplasm), encoded by WP_231953059.1.
- NADP → ATP + NAD in the cytosol. RXNBWI-17, no gene assigned.
- NADH + H+ + 2-Demethylmenaquinone 8 → NAD + 2-Demethylmenaquinol 8 in the cytosol. quinone reductase (EC 1.6.5.2, 1.6.5.3), encoded by WP_056947743.1.
- 5-Hydroxyisourate + H2O → Allantoin + CO2 + H+ in the cytosol. rxn04133, no gene assigned.
- 8-methyl-trans-dec-2-enoyl-ACP + NADH + H+ → 8-methyl-decanoyl-ACP + NAD in the cytosol. 8-methyl-trans-dec-2-enoyl-ACP:NAD+ oxidoreductase (A-specific) (EC 1.3.1.0), encoded by WP_016265006.1.
- Isohexadecanoyllipoteichoic acid (n=24), linked, unsubstituted + 24 UDP-N-acetylglucosamine ⇌ Isohexadecanoyllipoteichoic acid (n=24), linked, N-acetyl-D-glucosamine + 24 UDP in the cytosol. isohexadecanoyl-lipoteichoic acid synthesis (n=24), linked, N-acetylglucosamine substituted (EC 2.7.8.-), encoded by WP_056948881.1.
- NH3 + ribose-5-phosphate + Glyceraldehyde3-phosphate → Pyridoxal phosphate + 4 H2O + Phosphate + H+ in the cytosol. pyridoxal 5'-phosphate synthase (glutamine hydrolyzing) (EC 4.3.3.6), no gene assigned.
- 6-methyl-trans-hept-2-enoyl-ACP + NADH + H+ → 6-methyl-heptanoyl-ACP + NAD in the cytosol. 6-methyl-trans-hept-2-enoyl-ACP:NAD+ oxidoreductase (A-specific) (EC 1.3.1.0), encoded by WP_016265006.1.
- phosphatidylethanolamine dioctadecanoyl + H2O ⇌ ocdca + L-2-Lysophosphatidylethanolamine + 3 H+ in the cytosol. Phospholipase A2 (phosphatidylethanolamine, n-C18:0) (periplasm) (EC 3.1.1.4), no gene assigned.
- Palmitoyllipoteichoic acid (n=24), linked, unsubstituted + 24 UDP-N-acetylglucosamine ⇌ Palmitoyllipoteichoic acid (n=24), linked, N-acetyl-D-glucosamine + 24 UDP in the cytosol. palmitoyl-lipoteichoic acid synthesis (n=24), linked, N-acetylglucosamine substituted (EC 2.7.8.-), encoded by WP_056948881.1.
- 3 THF-L-glutamate + 2 H+ ⇌ 3 Tetrahydrofolate + Poly-L-glutamate in the cytosol. R04242_c, no gene assigned.
- Undecaprenyl-diphospho-N-acetylmuramoyl-(N-acetylglucosamine)-L-alanyl-D-glutamyl-L-lysyl-D-alanyl-D-alanine + ATP + NH3 → Undecaprenyl-diphospho-N-acetylmuramoyl-(N-acetylglucosamine)-L-alanyl-D-glutaminyl-L-lysyl-D-alanyl-D-alanine + ADP + Phosphate + H+ in the cytosol. Undecaprenyl-diphospho-N-acetylmuramoyl-(N-acetylglucosamine)- (EC 6.3.1.2), encoded by WP_016265390.1.
- LACT + H2O ⇌ D-Glucose + Galactose in the cytosol. Lactose galactohydrolase (EC 3.2.1.108, 3.2.1.23), encoded by WP_099947757.1 or WP_016265692.1.
- starch n=300 repeat units (80 repeat units amylose, 220 repeat units amylopectin, corresponds to maize starch) + 48 H2O + 250 Phosphate ⇌ 50 D-Glucose + 250 Glucose-1-phosphate in the cytosol. degradation of starch300 by phosphorylase, amylase, dextrinase, maltase, 1:5 glc:g1p (dark-dep rxn), no gene assigned.
- 50 Glucose-1-phosphate + 50 ATP ⇌ Starch + 50 ADP + 50 PPi in the cytosol. ADP Glucose Pyrophosphorylase (EC 2.7.7.27), no gene assigned.
- 74 H2O + 225 Phosphate + starch n=300 repeat units (80 repeat units amylose, 220 repeat units amylopectin, corresponds to maize starch) ⇌ 225 Glucose-1-phosphate + 75 beta-D-Glucose in the cytosol. degradation of starch300 by phosphorylase, amylase, dextrinase, maltase, 1:3 glc-B:g1p (light-dep rxn), no gene assigned.
- 24 UDP-glucose + Palmitoyllipoteichoic acid (n=24), linked, unsubstituted ⇌ Palmitoyllipoteichoic acid (n=24), linked, glucose substituted + 24 UDP in the cytosol. palmitoyl-lipoteichoic acid synthesis (n=24), linked, glucose substituted (EC 2.4.1.52), encoded by WP_076632288.1.
- Glycerophosphoserine + H2O ⇌ L-Serine + H+ + Glycerol-3-phosphate in the cytosol. Glycerophosphodiester phosphodiesterase (Glycerophosphoserine) (EC 3.1.4.46), encoded by WP_056947471.1 or WP_056947707.1 or WP_082267845.1.